Cardiolipin Biosynthesis CL(20:4(5Z,8Z,11Z,14Z)/18:2(9Z,12Z)/20:5(5Z,8Z,11Z,14Z,17Z)/16:0) (SMP0325003)

Organism: Mus musculus
Category: Metabolite Pathway / Metabolic

Description
Cardiolipin (CL) is an important component of the inner mitochondrial membrane where it constitutes about 20% of the total lipid composition. It is essential for the optimal function of numerous enzymes that are involved in mitochondrial energy metabolism (Wikipedia). Cardiolipin biosynthesis occurs mainly in the mitochondria, but there also exists an alternative synthesis route for CDP-diacylglycerol that takes place in the endoplasmic reticulum. This second route may supplement this pathway. All membrane-localized enzymes are coloured dark green in the image. First, dihydroxyacetone phosphate (or glycerone phosphate) from glycolysis is used by the cytosolic enzyme glycerol-3-phosphate dehydrogenase [NAD(+)] to synthesize sn-glycerol 3-phosphate. Second, the mitochondrial outer membrane enzyme glycerol-3-phosphate acyltransferase esterifies an acyl-group to the sn-1 position of sn-glycerol 3-phosphate to form 1-acyl-sn-glycerol 3-phosphate (lysophosphatidic acid or LPA). Third, the enzyme 1-acyl-sn-glycerol-3-phosphate acyltransferase converts LPA into phosphatidic acid (PA or 1,2-diacyl-sn-glycerol 3-phosphate) by esterifying an acyl-group to the sn-2 position of the glycerol backbone. PA is then transferred to the inner mitochondrial membrane to continue cardiolipin synthesis. Fourth, magnesium-dependent phosphatidate cytidylyltransferase catalyzes the conversion of PA into CDP-diacylglycerol. Fifth, CDP-diacylglycerol--glycerol-3-phosphate 3-phosphatidyltransferase synthesizes phosphatidylglycerophosphate (PGP). Sixth, phosphatidylglycerophosphatase and protein-tyrosine phosphatase dephosphorylates PGP to form phosphatidylglycerol (PG). Last, cardiolipin synthase catalyzes the synthesis of cardiolipin by transferring a phosphatidyl group from a second CDP-diacylglycerol to PG. It requires a divalent metal cation cofactor.

References
PMID 3027100, PMID 3755721, PMID 3015943, PMID 1721057, PMID 16682971, PMID 16141072